Glyoxylate and dicarboxylate metabolism in Dorea longicatena DSM 13814
Subsystem of AGORA2 Dorea longicatena DSM 13814, a genome-scale metabolic model of Dorea longicatena DSM 13814, version 2.01. It holds 7 reactions and 11 genes.

- Formate + NAD+ → CO2 + NADH in the cytosol. Formate Dehydrogenase (EC 1.2.1.2), encoded by 411462.6.peg.760.
- glyoxylate + H2O + NAD+ → 2 H+ + NADH + oxalate(2-) in the cytosol. Glyoxylate Oxidase, encoded by 411462.6.peg.64.
- H+ + (S)-lactaldehyde + NADH ⇌ (S)-propane-1,2-diol + NAD+ in the cytosol. lacaldehyde reductase (S-propane-1,2-diol forming) (EC 1.1.1.77), encoded by 411462.6.peg.1642.
- 2-phosphonatoglycolate(3-) + H2O → glycolate + phosphate in the cytosol. Phosphoglycolate Phosphatase (EC 3.1.3.18), encoded by 411462.6.peg.1428 or 411462.6.peg.972.
- L-tartrate → H2O + Oxaloacetate in the cytosol. L(+)-tartrate dehydratase (EC 4.2.1.32), encoded by (411462.6.peg.2149 and 411462.6.peg.2150) or (411462.6.peg.994 and 411462.6.peg.995).
- 2-Hydroxy-3-oxopropanoate + H+ + NADH → D-glycerate + NAD+ in the cytosol. tartronate semialdehyde reductase irreversible, encoded by 411462.6.peg.1144 or 411462.6.peg.1832.
- 2-Hydroxy-3-oxopropanoate + H+ + NADPH ⇌ D-glycerate + NADP+ in the cytosol. tartronate semialdehyde reductase, NADP (EC 1.1.1.60), encoded by 411462.6.peg.1144 or 411462.6.peg.1832.

Genes: 411462.6.peg.760, 411462.6.peg.64, 411462.6.peg.1642, 411462.6.peg.1428, 411462.6.peg.972, 411462.6.peg.2149, 411462.6.peg.2150, 411462.6.peg.994, 411462.6.peg.995, 411462.6.peg.1144, 411462.6.peg.1832